One subsystem of 699035.5 (emmamglass/PATHGENN), a genome-scale metabolic model of Clostridioides difficile M120: 16 reactions and 27 genes.
The model file names no subsystems; reactions are grouped by the subsystem or pathway that their identifiers have in BiGG, VMH, KEGG or MetaCyc, so a group may be only a fragment of its pathway.
Identifiers like dmz:X794_02625 are KEGG genes, often of other species, which seem to stand in for this genome's matching genes.

- S-Adenosyl-L-methionine + 2-Octaprenyl-3-methyl-5-hydroxy-6-methoxy-1,4-benzoquinone <=> S-Adenosyl-homocysteine + Ubiquinone-8 + 3 H+ in the cytosol. R05614 (EC 2.1.1.64), encoded by dmz:X794_02625 or bsaf:BSL056_18985 or bhan:CGC63_11090 or abao:BEQ56_10890.
- 2-Octaprenyl-6-hydroxyphenol + S-Adenosyl-L-methionine <=> 2-Octaprenyl-6-methoxyphenol + S-Adenosyl-homocysteine + H+ in the cytosol. S-Adenosyl-L-Methionine:3-(All-Trans-Octaprenyl)Benzene-1,2-Diol 2-O-Methyltransferase (EC 2.1.1.222), encoded by dmz:X794_02625 or bsaf:BSL056_18985 or bhan:CGC63_11090 or abao:BEQ56_10890.
- 3-Polyprenylcatechol + S-Adenosyl-L-methionine <=> 2-Polyprenyl-6-methoxyphenol + S-Adenosyl-homocysteine + H+ in the cytosol. S-Adenosyl-L-Methionine:3-Polyprenylcatechol 1-O-Methyltransferase; (EC 2.1.1.-, 2.1.1.222), encoded by dmz:X794_02625 or bsaf:BSL056_18985 or bhan:CGC63_11090 or abao:BEQ56_10890.
- 2-Polyprenyl-3-methyl-5-hydroxy-6-methoxy-1,4-benzoquinone + S-Adenosyl-L-methionine <=> Q + S-Adenosyl-homocysteine in the cytosol. R08781 (EC 2.1.1.114, 2.1.1.64), encoded by dmz:X794_02625 or bsaf:BSL056_18985 or bhan:CGC63_11090 or abao:BEQ56_10890.
- 2-Polyprenyl-6-methoxy-1,4-benzoquinone + S-Adenosyl-L-methionine <=> 2-Polyprenyl-3-methyl-6-methoxy-1,4-benzoquinone + S-Adenosyl-homocysteine + H+ in the cytosol. R08774 (EC 2.1.1.201), encoded by cly:Celly_0646 or ppac:PAP_00210 or abat:CFX1CAM_1193.
- 2dmmq7 + S-Adenosyl-L-methionine <=> S-Adenosyl-homocysteine + H+ + mql7 in the cytosol. S-Adenosyl-L-Methione:Demethylmenaquinone Methyltransferase (EC 2.1.1.163), encoded by cly:Celly_0646 or ppac:PAP_00210 or abat:CFX1CAM_1193.
- Demethylmenaquinol + S-Adenosyl-L-methionine <=> S-Adenosyl-homocysteine + H+ + Menaquinol in the cytosol. S-adenosyl-L-methione:demethylmenaquinol methyltransferase (EC 2.1.1.163), encoded by cly:Celly_0646 or ppac:PAP_00210 or abat:CFX1CAM_1193.
- NADH + H+ + mql7 <=> NAD + Menaquinol in the cytosol. Nadh:Menaquinone Oxidoreductase (EC 1.6.5.2), encoded by dwd:DSCW_49790 or mhi:Mhar_2273 or pdc:CDIF630_01622 or dto:TOL2_C35980 or bbp:BBPR_1114 or faq:G5B39_00275 or dat:HRM2_16600 or cdf:CD630_08100.
- L-Tyrosine + 2-Oxoglutarate <=> p-hydroxyphenylpyruvate + L-Glutamate in the cytosol. Tyrosine Transaminase (EC 2.6.1.1, 2.6.1.5, 2.6.1.57), encoded by cdf:CD630_22000 or pdc:CDIF630_03092 or cdf:CD630_23820 or cdf:CD630_01070 or cdf:CD630_13390 or tep:TepRe1_2041 or cdf:CD630_15490 or mdv:C5Q96_00430.
- O2 + p-hydroxyphenylpyruvate => Homogentisate + CO2 in the cytosol. 4-Hydroxyphenylpyruvate-Dioxygenase-Rxn.E (EC 1.13.11.27), encoded by eta:ETA_15010.
- 2-Octaprenyl-6-methoxy-1,4-benzoquinone + S-Adenosyl-L-methionine => 2-Octaprenyl-3-methyl-6-methoxy-1,4-benzoquinone + S-Adenosyl-homocysteine + H+ in the cytosol. rxn03397_c (EC 2.1.1.201), encoded by cly:Celly_0646 or ppac:PAP_00210 or abat:CFX1CAM_1193.
- Demethylphylloquinone + S-Adenosyl-L-methionine => Vitamin K1 + S-Adenosyl-homocysteine + H+ in the cytosol. rxn04674 (EC 2.1.1.163), encoded by cly:Celly_0646 or ppac:PAP_00210 or abat:CFX1CAM_1193.
- delta-Tocopherol + S-Adenosyl-L-methionine => beta-Tocopherol + S-Adenosyl-homocysteine + H+ in the cytosol. RXN-2562 (EC 2.1.1.95), encoded by plp:Ple7327_2620 or syp:SYNPCC7002_A1791.
- gamma-Tocopherol + S-Adenosyl-L-methionine => Vitamin E + S-Adenosyl-homocysteine + H+ in the cytosol. S-adenosyl-L-methionine:gamma-tocopherol 5-O-methyltransferase (EC 2.1.1.95), encoded by plp:Ple7327_2620 or syp:SYNPCC7002_A1791.
- 2-Polyprenylphenol + CO2 <=> 4-Hydroxy-3-polyprenylbenzoate + H+ in the cytosol. 4-hydroxy-3-polyprenylbenzoate carboxy-lyase (EC 4.1.1.-), encoded by din:Selin_2041.
- Pyruvate + 4-Hydroxybenzoate => Chorismate in the cytosol. chorismate pyruvate-lyase (4-hydroxybenzoate-forming) (EC 4.1.3.40), no gene assigned.

Subsystem: Ubiquinone and other terpenoid-quinone biosynthesis